One subsystem of EMBL GEMs Rubrobacter aplysinae RV113, a genome-scale metabolic model of Rubrobacter aplysinae RV113: 3 reactions and 2 genes.
The model file names no subsystems; reactions are grouped by the subsystem or pathway that their identifiers have in BiGG, VMH, KEGG or MetaCyc, so a group may be only a fragment of its pathway.

1. HSDx, EC 1.1.1.3
   L-Homoserine + Nicotinamide adenine dinucleotide <=> L-Aspartate 4-semialdehyde + H+ + Nicotinamide adenine dinucleotide - reduced  (cytosol)

2. L-allo-Threonine Aldolase, EC 4.1.2.5
   L-Allo-threonine => Acetaldehyde + Glycine  (cytosol)
   Genes: WP_047864989.1 or WP_047865279.1

3. Threonine aldolase, EC 4.1.2.5
   L-Threonine => Acetaldehyde + Glycine  (cytosol)
   Genes: WP_047864989.1 or WP_047865279.1

Subsystem: Glycine, serine, alanine, and threonine metabolism